Organism: Homo sapiens
Category: Metabolic

## Summary
A triglyceride (TG, triacylglycerol, TAG, or triacylglyceride) is an ester derived from glycerol and three fatty acids. Triglycerides are the main constituents of body fat in humans and other animals, as well as vegetable fat. They are also present in the blood to enable the bidirectional transference of adipose fat and blood glucose from the liver, and are a major component of human skin oils. (Wikipedia) De novo biosynthesis of triglycerides is also known as the phosphatidic acid pathway, and it is mainly associated with the liver and adipose tissue. All membrane-localized enzymes are coloured dark green in the image. First, dihydroxyacetone phosphate (or glycerone phosphate) from glycolysis is used by the cytosolic enzyme glycerol-3-phosphate dehydrogenase [NAD(+)] to synthesize sn-glycerol 3-phosphate. Second, the mitochondrial outer membrane enzyme glycerol-3-phosphate acyltransferase esterifies an acyl-group to the sn-1 position of sn-glycerol 3-phosphate to form 1-acyl-sn-glycerol 3-phosphate (lysophosphatidic acid or LPA). The next three steps are localized to the endoplasmic reticulum membrane. The enzyme 1-acyl-sn-glycerol-3-phosphate acyltransferase converts LPA into phosphatidic acid (1,2-diacyl-sn-glycerol 3-phosphate) by esterifying an acyl-group to the sn-2 position of the glycerol backbone. Next, magnesium-dependent phosphatidate phosphatase catalyzes the conversion of phosphatidic acid into diacylglycerol. Last, the enzyme diacylglycerol O-acyltransferase synthesizes triacylglycerol from diacylglycerol and a fatty acyl-CoA.

## Proteins
Glycerol-3-phosphate acyltransferase 1, mitochondrial (GPAM, Q9HCL2); Glycerol-3-phosphate dehydrogenase [NAD(+)], cytoplasmic (GPD1, P21695); 1-acyl-sn-glycerol-3-phosphate acyltransferase alpha (AGPAT1, Q99943); Diacylglycerol O-acyltransferase 1 (DGAT1, O75907); Phosphatidate phosphatase LPIN1 (LPIN1, Q14693)

## Metabolites
Coenzyme A; DG(18:0/20:3(8Z,11Z,14Z)/0:0); Dihomo-gamma-Linolenoyl-CoA; Dihydroxyacetone phosphate; Glycerol 3-phosphate; Hydrogen Ion; LPA(18:0/0:0); NAD; NADH; PA(18:0/20:3(8Z,11Z,14Z)); Phosphate; Stearoyl-CoA; TG(18:0/20:3(8Z,11Z,14Z)/20:3(8Z,11Z,14Z)); Water

## Steps
1. NADH + Dihydroxyacetone phosphate + Hydrogen Ion => NAD + Glycerol 3-phosphate; catalysed by Glycerol-3-phosphate dehydrogenase [NAD(+)], cytoplasmic (GPD1)
2. Stearoyl-CoA + Glycerol 3-phosphate => Coenzyme A + LPA(18:0/0:0); catalysed by Glycerol-3-phosphate acyltransferase 1, mitochondrial (GPAM)
3. LPA(18:0/0:0) + Dihomo-gamma-Linolenoyl-CoA => Coenzyme A + PA(18:0/20:3(8Z,11Z,14Z)); catalysed by 1-acyl-sn-glycerol-3-phosphate acyltransferase alpha (AGPAT1)
4. Water + PA(18:0/20:3(8Z,11Z,14Z)) => DG(18:0/20:3(8Z,11Z,14Z)/0:0) + Phosphate; catalysed by Phosphatidate phosphatase LPIN1 (LPIN1)
5. DG(18:0/20:3(8Z,11Z,14Z)/0:0) + Dihomo-gamma-Linolenoyl-CoA => Coenzyme A + TG(18:0/20:3(8Z,11Z,14Z)/20:3(8Z,11Z,14Z)); catalysed by Diacylglycerol O-acyltransferase 1 (DGAT1)

## Linked pathways
Glycolysis via Dihydroxyacetone phosphate

## References
PMID 18238778, PMID 21873652, PMID 16214399, PMID 8944226, PMID 24549054, PMID 7772607, PMID 14702039, PMID 17974005

Pathway: De Novo Triacylglycerol Biosynthesis TG(18:0/20:3(8Z,11Z,14Z)/20:3(8Z,11Z,14Z)) (SMP0033002, PW033904)